Alanine biosynthesis in Leptospira interrogans serovar Copenhageni
Subsystem of Leptospira_interrogans_serovar_Copenhageni_str._Fiocruz_L1-130_SEED_model (yw595/SEED), a genome-scale metabolic model of Leptospira interrogans serovar Copenhageni. It holds 3 reactions and 3 genes.

1. L-Valine:2-oxoglutarate aminotransferase, EC 2.6.1.6
   2-Oxoglutarate + L-Valine <=> L-Glutamate + 3-Methyl-2-oxobutanoate  (cytosol)
   Genes: peg.3393

2. L-Valine:pyruvate aminotransferase, EC 2.6.1.66
   Pyruvate + L-Valine <=> L-Alanine + 3-Methyl-2-oxobutanoate  (cytosol)
   Genes: peg.144

3. L-Alanine racemase, EC 5.1.1.1
   L-Alanine <=> D-Alanine  (cytosol)
   Genes: peg.3626